218496.4 (emmamglass/PATHGENN): Transport
Organism: Tropheryma whipplei TW08/27
24 reactions.
The model file names no subsystems; reactions are grouped by the subsystem or pathway that their identifiers have in BiGG, VMH, KEGG or MetaCyc, so a group may be only a fragment of its pathway.

1. L-proline transport via diffusion (extracellular to periplasm) (rxn09193_c)
   L-Proline [extracellular] -> L-Proline [cytosol]

2. manganese transport in via permease (no H+) (rxn08947_c)
   Mn2+ [extracellular] -> Mn2+ [cytosol]

3. L-phenylalanine transport via diffusion (extracellular to periplasm) (rxn09118_c)
   L-Phenylalanine [extracellular] -> L-Phenylalanine [cytosol]

4. L-histidine transport via diffusion (extracellular to periplasm) (rxn08721_c)
   L-Histidine [extracellular] -> L-Histidine [cytosol]

5. L-leucine transport via diffusion (extracellular to periplasm) (rxn08786_c)
   L-Leucine [extracellular] -> L-Leucine [cytosol]

6. glucose transport via diffusion (extracellular to periplasm) (rxn08617_c)
   D-Glucose [extracellular] -> D-Glucose [cytosol]

7. L-cysteine transport via diffusion (extracellular to periplasm) (rxn08284_c)
   L-Cysteine [extracellular] -> L-Cysteine [cytosol]

8. Trans-Rxnbwi-115362.Ce.Maizeexp.Asn_Asn (rxn05220_c)
   L-Asparagine [extracellular] -> L-Asparagine [cytosol]

9. chloride (Cl-1) transport via diffusion (extracellular to periplasm) (rxn08234_c)
   Cl- [extracellular] -> Cl- [cytosol]

10. L-threonine transport via diffusion (extracellular to periplasm) (rxn09307_c)
   L-Threonine [extracellular] -> L-Threonine [cytosol]

11. aspartate-glutamate peroxisomal shuttle (rxn09865_c)
   L-Glutamate [extracellular] + L-Aspartate [extracellular] -> L-Glutamate [cytosol] + L-Aspartate [cytosol]

12. glycine transport in via sodium symport (periplasm) (rxn08661_c)
   Glycine [extracellular] + Na+ [extracellular] -> Na+ [cytosol] + Glycine [cytosol]

13. sodium independent glutamine/arginine exchange (rxn27379_c)
   L-Arginine [extracellular] + L-Glutamine [extracellular] -> L-Arginine [cytosol] + L-Glutamine [cytosol]

14. Potassium uptake (rxn05206_c), EC 1.A.1.-.-
   K+ [extracellular] -> K+ [cytosol]

15. L-tyrosine transport via diffusion (extracellular to periplasm) (rxn09339_c)
   L-Tyrosine [extracellular] -> L-Tyrosine [cytosol]

16. calcium (Ca+2) transport via diffusion (extracellular to periplasm) (rxn08186_c)
   Ca2+ [extracellular] -> Ca2+ [cytosol]

17. magnesium transport in/out via permease (no H+) (rxn05616_c), EC 1.A.35.-.-
   Mg [extracellular] -> Mg [cytosol]

18. L-isoleucine transport via diffusion (extracellular to periplasm) (rxn08747_c)
   L-Isoleucine [extracellular] -> L-Isoleucine [cytosol]

19. cobalt (Co+2) transport via diffusion (extracellular to periplasm) (rxn08241_c)
   Co2+ [extracellular] -> Co2+ [cytosol]

20. L-methionine transport via diffusion (extracellular to periplasm) (rxn08920_c)
   L-Methionine [extracellular] -> L-Methionine [cytosol]

21. L-lysine transport via diffusion (extracellular to periplasm) (rxn08856_c)
   L-Lysine [extracellular] -> L-Lysine [cytosol]

22. tryptophan uptake (rxn05222_c)
   L-Tryptophan [extracellular] -> L-Tryptophan [cytosol]

23. Trans-Rxnbwi-115362.Ce.Maizeexp.Val_Val (rxn05245_c)
   L-Valine [extracellular] -> L-Valine [cytosol]

24. L-serine transport via diffusion (extracellular to periplasm) (rxn09248_c)
   L-Serine [extracellular] -> L-Serine [cytosol]